A KEGG organism pathway
Organism: Pirellula staleyi (Prokaryotes > Bacteria > Planctomycetota > Pirellula)
Derived from the reference map by orthology, which does not show that the pathway is active here.

Reaction sequence 1
(1) L-Glutamate => L-Glutamyl-tRNA(Glu). tRNA(Glu) + L-Glutamate + ATP <=> L-Glutamyl-tRNA(Glu) + Diphosphate + AMP (R05578, EC 6.1.1.17). Catalysed by glutamyl-tRNA synthetase: Psta_0020, Psta_0180.
(2) L-Glutamyl-tRNA(Glu) => (S)-4-Amino-5-oxopentanoate. L-Glutamyl-tRNA(Glu) + NADPH + H+ <=> (S)-4-Amino-5-oxopentanoate + tRNA(Glu) + NADP+ (R04109, EC 1.2.1.70). Catalysed by glutamyl-tRNA reductase: Psta_0387.
(3) (S)-4-Amino-5-oxopentanoate => 5-Aminolevulinate. 5-Aminolevulinate <=> (S)-4-Amino-5-oxopentanoate (R02272, EC 5.4.3.8). Catalysed by glutamate-1-semialdehyde 2,1-aminomutase: Psta_2812.
(4) 5-Aminolevulinate => Porphobilinogen. 2 5-Aminolevulinate <=> Porphobilinogen + 2 H2O (R00036, EC 4.2.1.24). Catalysed by porphobilinogen synthase: Psta_2811.
(5) Porphobilinogen => Hydroxymethylbilane. 4 Porphobilinogen + H2O <=> Hydroxymethylbilane + 4 Ammonia (R00084, EC 2.5.1.61). Catalysed by hydroxymethylbilane synthase: Psta_2360.
(6) Hydroxymethylbilane => Uroporphyrinogen III. Hydroxymethylbilane <=> Uroporphyrinogen III + H2O (R03165, EC 4.2.1.75). Catalysed by uroporphyrinogen III methyltransferase / synthase: Psta_4644.
(7) Uroporphyrinogen III => Coproporphyrinogen III. Uroporphyrinogen III <=> Coproporphyrinogen III + 4 CO2 (R03197, EC 4.1.1.37). Catalysed by uroporphyrinogen decarboxylase: Psta_0166.
(8) Coproporphyrinogen III => Protoporphyrinogen IX. Coproporphyrinogen III + 2 S-Adenosyl-L-methionine <=> Protoporphyrinogen IX + 2 CO2 + 2 L-Methionine + 2 5'-Deoxyadenosine (R06895, EC 1.3.98.3). Catalysed by oxygen-independent coproporphyrinogen III oxidase: Psta_0142.
(9) Protoporphyrinogen IX => Protoporphyrin. Protoporphyrinogen IX + 3 Oxygen <=> Protoporphyrin + 3 Hydrogen peroxide (R03222, EC 1.3.3.4). Catalysed by protoporphyrinogen/coproporphyrinogen III oxidase: Psta_4696.
(10) Protoporphyrin => Heme. Protoporphyrin + Fe2+ <=> Heme + 2 H+ (R00310, EC 4.98.1.1). Catalysed by protoporphyrin/coproporphyrin ferrochelatase: Psta_2447.

Reaction sequence 2
(1) L-Glutamyl-tRNA(Glu) => (S)-4-Amino-5-oxopentanoate. Reaction R04109 (Psta_0387), as in step 2 of reaction sequence 1.
(2) (S)-4-Amino-5-oxopentanoate => 5-Aminolevulinate. Reaction R02272 (Psta_2812), as in step 3 of reaction sequence 1.
(3) 5-Aminolevulinate => Porphobilinogen. Reaction R00036 (Psta_2811), as in step 4 of reaction sequence 1.
(4) Porphobilinogen => Hydroxymethylbilane. Reaction R00084 (Psta_2360), as in step 5 of reaction sequence 1.
(5) Hydroxymethylbilane => Uroporphyrinogen III. Reaction R03165 (Psta_4644), as in step 6 of reaction sequence 1.
(6) Uroporphyrinogen III => Coproporphyrinogen III. Reaction R03197 (Psta_0166), as in step 7 of reaction sequence 1.
(7) Coproporphyrinogen III => Coproporphyrin III. Coproporphyrinogen III + 3 Oxygen <=> Coproporphyrin III + 3 Hydrogen peroxide (R04178, EC 1.3.3.15). Catalysed by protoporphyrinogen/coproporphyrinogen III oxidase: Psta_4696.
(8) Coproporphyrin III => Fe-coproporphyrin III. Fe-coproporphyrin III + 2 H+ <=> Coproporphyrin III + Fe2+ (R11329, EC 4.99.1.9). Catalysed by protoporphyrin/coproporphyrin ferrochelatase: Psta_2447.
(9) Fe-coproporphyrin III => Heme. Fe-coproporphyrin III + 2 Hydrogen peroxide <=> Heme + 2 CO2 + 4 H2O (R11522, EC 1.3.98.5). Catalysed by hydrogen peroxide-dependent heme synthase: Psta_0500.

Reaction sequence 3
(1) UMP <=> UDP. ATP + UMP <=> ADP + UDP (R00158, EC 2.7.4.22). Catalysed by uridylate kinase: Psta_0954.
(2) UDP <=> UTP. ATP + UDP <=> ADP + UTP (R00156, EC 2.7.4.6). Catalysed by nucleoside-diphosphate kinase: Psta_0522.
(3) UTP => CTP. ATP + UTP + Ammonia <=> ADP + Orthophosphate + CTP (R00571, EC 6.3.4.2). Catalysed by CTP synthase: Psta_0161. Alternatively: ATP + UTP + L-Glutamine + H2O <=> ADP + Orthophosphate + CTP + L-Glutamate (R00573, EC 6.3.4.2). Catalysed by CTP synthase: Psta_0161.
(4) CTP <=> CDP. ATP + CDP <=> ADP + CTP (R00570, EC 2.7.4.6). Catalysed by nucleoside-diphosphate kinase: Psta_0522.

Reaction sequence 4
(1) L-Aspartate => Iminoaspartate. L-Aspartate + Oxygen <=> Iminoaspartate + Hydrogen peroxide (R00481, EC 1.4.3.16). Catalysed by L-aspartate oxidase: Psta_2205.
(2) Iminoaspartate => Quinolinate. Quinolinate + 2 H2O + Orthophosphate <=> Iminoaspartate + Glycerone phosphate (R04292, EC 2.5.1.72). Catalysed by quinolinate synthase: Psta_2378.
(3) Quinolinate => Nicotinate D-ribonucleotide. Nicotinate D-ribonucleotide + Diphosphate + CO2 <=> Quinolinate + 5-Phospho-alpha-D-ribose 1-diphosphate (R03348, EC 2.4.2.19). Catalysed by nicotinate-nucleotide pyrophosphorylase (carboxylating): Psta_3624.
(4) Nicotinate D-ribonucleotide => Deamino-NAD+. ATP + Nicotinate D-ribonucleotide <=> Diphosphate + Deamino-NAD+ (R03005, EC 2.7.7.18). Catalysed by nicotinate-nucleotide adenylyltransferase: Psta_3763.
(5) Deamino-NAD+ => NAD+. ATP + Deamino-NAD+ + L-Glutamine + H2O <=> AMP + Diphosphate + NAD+ + L-Glutamate (R00257, EC 6.3.5.1). Catalysed by NAD+ synthase (glutamine-hydrolysing): Psta_3194.

Reaction sequence 5
(1) Pimeloyl-[acyl-carrier protein] => 8-Amino-7-oxononanoate. Pimeloyl-[acyl-carrier protein] + L-Alanine <=> 8-Amino-7-oxononanoate + Acyl-carrier protein + CO2 (R10124, EC 2.3.1.47). Catalysed by 8-amino-7-oxononanoate synthase: Psta_0518.
(2) New starting compound: Pimeloyl-CoA => 8-Amino-7-oxononanoate. Pimeloyl-CoA + L-Alanine <=> 8-Amino-7-oxononanoate + CoA + CO2 (R03210, EC 2.3.1.47). Catalysed by 8-amino-7-oxononanoate synthase: Psta_0518.
(3) 8-Amino-7-oxononanoate => 7,8-Diaminononanoate. S-Adenosyl-L-methionine + 8-Amino-7-oxononanoate <=> S-Adenosyl-4-methylthio-2-oxobutanoate + 7,8-Diaminononanoate (R03231, EC 2.6.1.62). Catalysed by adenosylmethionine---8-amino-7-oxononanoate aminotransferase: Psta_4034.
(4) 7,8-Diaminononanoate => Dethiobiotin. ATP + 7,8-Diaminononanoate + CO2 <=> ADP + Orthophosphate + Dethiobiotin (R03182, EC 6.3.3.3). Catalysed by dethiobiotin synthetase: Psta_3215.
(5) Dethiobiotin => Biotin. Dethiobiotin + Sulfur donor + 2 S-Adenosyl-L-methionine + 2 e- + 2 H+ <=> Biotin + 2 L-Methionine + 2 5'-Deoxyadenosine (R01078, EC 2.8.1.6). Catalysed by biotin synthase: Psta_3942.

Reaction sequence 6
(1) GTP => (8S)-3',8-Cyclo-7,8-dihydroguanosine 5'-triphosphate. GTP + S-Adenosyl-L-methionine + Reduced acceptor <=> (8S)-3',8-Cyclo-7,8-dihydroguanosine 5'-triphosphate + 5'-Deoxyadenosine + L-Methionine + Acceptor (R09394, EC 4.1.99.22). Catalysed by GTP 3',8-cyclase: Psta_2345.
(2) (8S)-3',8-Cyclo-7,8-dihydroguanosine 5'-triphosphate => Precursor Z. (8S)-3',8-Cyclo-7,8-dihydroguanosine 5'-triphosphate + H2O <=> Precursor Z + Diphosphate (R11372, EC 4.6.1.17). Catalysed by cyclic pyranopterin monophosphate synthase: Psta_3132.
(3) Precursor Z => Molybdopterin. Precursor Z + 2 Thiocarboxy-[sulfur-carrier protein] <=> Molybdopterin + 2 Sulfur-carrier protein (R09395, EC 2.8.1.12). Catalysed by molybdopterin synthase catalytic subunit: Psta_2344.
(4) Molybdopterin => Adenylated molybdopterin. ATP + Molybdopterin <=> Diphosphate + Adenylated molybdopterin (R09726, EC 2.7.7.75). Catalysed by molybdopterin adenylyltransferase: Psta_4259.
(5) Adenylated molybdopterin => Molybdoenzyme molybdenum cofactor. Adenylated molybdopterin + Molybdate <=> Molybdoenzyme molybdenum cofactor + AMP + H2O (R09735, EC 2.10.1.1). Catalysed by molybdopterin molybdotransferase: Psta_2706.

Reaction sequence 7
(1) IMP => N6-(1,2-Dicarboxyethyl)-AMP. GTP + IMP + L-Aspartate <=> GDP + Orthophosphate + N6-(1,2-Dicarboxyethyl)-AMP (R01135, EC 6.3.4.4). Catalysed by adenylosuccinate synthase: Psta_0099.
(2) N6-(1,2-Dicarboxyethyl)-AMP => AMP. N6-(1,2-Dicarboxyethyl)-AMP <=> Fumarate + AMP (R01083, EC 4.3.2.2). Catalysed by adenylosuccinate lyase: Psta_4031.
(3) AMP => ADP. ATP + AMP <=> 2 ADP (R00127, EC 2.7.4.3). Catalysed by adenylate kinase: Psta_2621.
(4) ADP => ATP. ATP + NDP <=> ADP + Nucleoside triphosphate (R00331, EC 2.7.4.6). Catalysed by nucleoside-diphosphate kinase: Psta_0522.

Reaction sequence 8
(1) Octanoyl-[acp] => [Lipoyl-carrier protein E2]-N6-octanoyl-L-lysine. Octanoyl-[acp] + Lipoyl-carrier protein E2 <=> [Lipoyl-carrier protein E2]-N6-octanoyl-L-lysine + Acyl-carrier protein (R12427, EC 2.3.1.181). Catalysed by lipoyl(octanoyl) transferase: Psta_0473.
(2) [Lipoyl-carrier protein E2]-N6-octanoyl-L-lysine => Enzyme N6-(dihydrolipoyl)lysine. [Lipoyl-carrier protein E2]-N6-octanoyl-L-lysine + [Fe-S] cluster scaffold protein carrying a [4Fe-4S]2+ cluster + 2 S-Adenosyl-L-methionine + 2 Reduced [2Fe-2S] ferredoxin + 8 H+ <=> Enzyme N6-(dihydrolipoyl)lysine + [Fe-S] cluster scaffold protein + 2 Hydrogen sulfide + 4 Fe2+ + 2 L-Methionine + 2 5'-Deoxyadenosine + 2 Oxidized [2Fe-2S] ferredoxin (R12423, EC 2.8.1.8). Catalysed by lipoyl synthase: Psta_0472.
(3) From the substrate of step 1: Octanoyl-[acp] => [Glycine cleavage system H]-N6-octanoyl-L-lysine. Octanoyl-[acp] + Glycine cleavage system H <=> [Glycine cleavage system H]-N6-octanoyl-L-lysine + Acyl-carrier protein (R12428, EC 2.3.1.181). Catalysed by lipoyl(octanoyl) transferase: Psta_0473; lipoyl(octanoyl) transferase: Psta_4669.
(4) [Glycine cleavage system H]-N6-octanoyl-L-lysine => Dihydrolipoylprotein. [Glycine cleavage system H]-N6-octanoyl-L-lysine + [Fe-S] cluster scaffold protein carrying a [4Fe-4S]2+ cluster + 2 S-Adenosyl-L-methionine + 2 Reduced [2Fe-2S] ferredoxin + 8 H+ <=> Dihydrolipoylprotein + [Fe-S] cluster scaffold protein + 2 Hydrogen sulfide + 4 Fe2+ + 2 L-Methionine + 2 5'-Deoxyadenosine + 2 Oxidized [2Fe-2S] ferredoxin (R12424, EC 2.8.1.8). Catalysed by lipoyl synthase: Psta_0472.

Reaction sequence 9 (genes listed for only part of it)
(1) GTP => 2,5-Diamino-6-(5-phospho-D-ribosylamino)pyrimidin-4(3H)-one. GTP + 4 H2O <=> Formate + 2,5-Diamino-6-(5-phospho-D-ribosylamino)pyrimidin-4(3H)-one + 2 Orthophosphate (R00425, EC 3.5.4.25). Catalysed by 3,4-dihydroxy 2-butanone 4-phosphate synthase / GTP cyclohydrolase II: Psta_2110.
(2) 2,5-Diamino-6-(5-phospho-D-ribosylamino)pyrimidin-4(3H)-one => 5-Amino-6-(5'-phosphoribosylamino)uracil. 2,5-Diamino-6-(5-phospho-D-ribosylamino)pyrimidin-4(3H)-one + H2O <=> 5-Amino-6-(5'-phosphoribosylamino)uracil + Ammonia (R03459, EC 3.5.4.26). Catalysed by diaminohydroxyphosphoribosylaminopyrimidine deaminase / 5-amino-6-(5-phosphoribosylamino)uracil reductase: Psta_1878.
(3) 5-Amino-6-(5'-phosphoribosylamino)uracil => 5-Amino-6-(5'-phospho-D-ribitylamino)uracil. 5-Amino-6-(5'-phospho-D-ribitylamino)uracil + NADP+ <=> 5-Amino-6-(5'-phosphoribosylamino)uracil + NADPH + H+ (R03458, EC 1.1.1.193). Catalysed by diaminohydroxyphosphoribosylaminopyrimidine deaminase / 5-amino-6-(5-phosphoribosylamino)uracil reductase: Psta_1878.
(4) 5-Amino-6-(5'-phospho-D-ribitylamino)uracil => 5-Amino-6-(1-D-ribitylamino)uracil. Reaction R07280. No gene is listed for this step.
(5) New starting compound: D-Ribulose 5-phosphate => L-3,4-Dihydroxybutan-2-one 4-phosphate. D-Ribulose 5-phosphate <=> L-3,4-Dihydroxybutan-2-one 4-phosphate + Formate (R07281, EC 4.1.99.12). Catalysed by 3,4-dihydroxy 2-butanone 4-phosphate synthase / GTP cyclohydrolase II: Psta_2110.
(6) 5-Amino-6-(1-D-ribitylamino)uracil + L-3,4-Dihydroxybutan-2-one 4-phosphate => 6,7-Dimethyl-8-(D-ribityl)lumazine. 5-Amino-6-(1-D-ribitylamino)uracil + L-3,4-Dihydroxybutan-2-one 4-phosphate <=> 6,7-Dimethyl-8-(D-ribityl)lumazine + 2 H2O + Orthophosphate (R04457, EC 2.5.1.78). Catalysed by 6,7-dimethyl-8-ribityllumazine synthase: Psta_4563.
(7) 6,7-Dimethyl-8-(D-ribityl)lumazine => Riboflavin. 2 6,7-Dimethyl-8-(D-ribityl)lumazine <=> Riboflavin + 5-Amino-6-(1-D-ribitylamino)uracil (R00066, EC 2.5.1.9). Catalysed by riboflavin synthase: Psta_2597.
(8) Riboflavin => FMN. ATP + Riboflavin <=> ADP + FMN (R00549, EC 2.7.1.26). Catalysed by riboflavin kinase / FMN adenylyltransferase: Psta_3846.
(9) FMN => FAD. ATP + FMN <=> Diphosphate + FAD (R00161, EC 2.7.7.2). Catalysed by riboflavin kinase / FMN adenylyltransferase: Psta_3846.

Reaction sequence 10 (genes listed for only part of it)
(1) Malonyl-[acyl-carrier protein] => Malonyl-[acp] methyl ester. Reaction R09543. No gene is listed for this step.
(2) Malonyl-[acp] methyl ester => 3-Ketoglutaryl-[acp] methyl ester. Malonyl-[acp] methyl ester + Malonyl-[acyl-carrier protein] <=> 3-Ketoglutaryl-[acp] methyl ester + CO2 + Acyl-carrier protein (R10115, EC 2.3.1.179). Catalysed by 3-oxoacyl-[acyl-carrier-protein] synthase II: Psta_0246, Psta_1590, Psta_1637, Psta_2841, Psta_4243.
(3) 3-Ketoglutaryl-[acp] methyl ester => 3-Hydroxyglutaryl-[acp] methyl ester. 3-Ketoglutaryl-[acp] methyl ester + NADPH + H+ <=> 3-Hydroxyglutaryl-[acp] methyl ester + NADP+ (R10116, EC 1.1.1.100). Catalysed by 3-oxoacyl-[acyl-carrier protein] reductase: Psta_0024, Psta_1726, Psta_2317, Psta_2635, Psta_3913, Psta_4362.
(4) 3-Hydroxyglutaryl-[acp] methyl ester => Enoylglutaryl-[acp] methyl ester. 3-Hydroxyglutaryl-[acp] methyl ester <=> Enoylglutaryl-[acp] methyl ester + H2O (R10117, EC 4.2.1.59). Catalysed by 3-hydroxyacyl-[acyl-carrier-protein] dehydratase: Psta_0227, Psta_1587, Psta_1589, Psta_4247.
(5) Enoylglutaryl-[acp] methyl ester => Glutaryl-[acp] methyl ester. Enoylglutaryl-[acp] methyl ester + NADPH + H+ <=> Glutaryl-[acp] methyl ester + NADP+ (R10118, EC 1.3.1.10). Catalysed by enoyl-[acyl-carrier protein] reductase I: Psta_2455, Psta_4248.
(6) Glutaryl-[acp] methyl ester => 3-Ketopimeloyl-[acp] methyl ester. Glutaryl-[acp] methyl ester + Malonyl-[acyl-carrier protein] <=> 3-Ketopimeloyl-[acp] methyl ester + CO2 + Acyl-carrier protein (R10119, EC 2.3.1.179). Catalysed by 3-oxoacyl-[acyl-carrier-protein] synthase II: Psta_0246, Psta_1590, Psta_1637, Psta_2841, Psta_4243.
(7) 3-Ketopimeloyl-[acp] methyl ester => 3-Hydroxypimeloyl-[acp] methyl ester. 3-Ketopimeloyl-[acp] methyl ester + NADPH + H+ <=> 3-Hydroxypimeloyl-[acp] methyl ester + NADP+ (R10120, EC 1.1.1.100). Catalysed by 3-oxoacyl-[acyl-carrier protein] reductase: Psta_0024, Psta_1726, Psta_2317, Psta_2635, Psta_3913, Psta_4362.
(8) 3-Hydroxypimeloyl-[acp] methyl ester => Enoylpimeloyl-[acp] methyl ester. 3-Hydroxypimeloyl-[acp] methyl ester <=> Enoylpimeloyl-[acp] methyl ester + H2O (R10121, EC 4.2.1.59). Catalysed by 3-hydroxyacyl-[acyl-carrier-protein] dehydratase: Psta_0227, Psta_1587, Psta_1589, Psta_4247.
(9) Enoylpimeloyl-[acp] methyl ester => Pimeloyl-[acyl-carrier protein] methyl ester. Enoylpimeloyl-[acp] methyl ester + NADPH + H+ <=> Pimeloyl-[acyl-carrier protein] methyl ester + NADP+ (R10122, EC 1.3.1.10). Catalysed by enoyl-[acyl-carrier protein] reductase I: Psta_2455, Psta_4248.
(10) Pimeloyl-[acyl-carrier protein] methyl ester => Pimeloyl-[acyl-carrier protein]. Reaction R09725. No gene is listed for this step.

Reaction sequence 11
(1) L-Glutamine => Carbamoyl phosphate. 2 ATP + L-Glutamine + HCO3- + H2O <=> 2 ADP + Orthophosphate + L-Glutamate + Carbamoyl phosphate (R00575, EC 6.3.5.5). Catalysed by carbamoyl-phosphate synthase large subunit: Psta_1525; carbamoyl-phosphate synthase small subunit: Psta_4606.
(2) Carbamoyl phosphate => N-Carbamoyl-L-aspartate. Carbamoyl phosphate + L-Aspartate <=> Orthophosphate + N-Carbamoyl-L-aspartate (R01397, EC 2.1.3.2). Catalysed by aspartate carbamoyltransferase catalytic subunit: Psta_4486.
(3) N-Carbamoyl-L-aspartate => (S)-Dihydroorotate. (S)-Dihydroorotate + H2O <=> N-Carbamoyl-L-aspartate (R01993, EC 3.5.2.3). Catalysed by dihydroorotase: Psta_1667, Psta_4485.
(4) (S)-Dihydroorotate => Orotate. (S)-Dihydroorotate + NAD+ <=> Orotate + H+ + NADH (R01869, EC 1.3.1.14). Catalysed by dihydroorotate dehydrogenase electron transfer subunit: Psta_4647; dihydroorotate dehydrogenase (NAD+) catalytic subunit: Psta_3116.
(5) Orotate + 5-Phospho-alpha-D-ribose 1-diphosphate => Orotidine 5'-phosphate. Orotidine 5'-phosphate + Diphosphate <=> Orotate + 5-Phospho-alpha-D-ribose 1-diphosphate (R01870, EC 2.4.2.10). Catalysed by orotate phosphoribosyltransferase: Psta_1790.
(6) Orotidine 5'-phosphate => UMP. Orotidine 5'-phosphate <=> UMP + CO2 (R00965, EC 4.1.1.23). Catalysed by orotidine-5'-phosphate decarboxylase: Psta_1002.

Reaction sequence 12 (genes listed for only part of it)
(1) Chorismate => 3-[(1-Carboxyvinyl)oxy]benzoate. Chorismate <=> 3-[(1-Carboxyvinyl)oxy]benzoate + H2O (R10666, EC 4.2.1.151). Catalysed by chorismate dehydratase: Psta_0154.
(2) 3-[(1-Carboxyvinyl)oxy]benzoate => 6-Amino-6-deoxyfutalosine. S-Adenosyl-L-methionine + 3-[(1-Carboxyvinyl)oxy]benzoate + H2O <=> 6-Amino-6-deoxyfutalosine + L-Methionine + HCO3- (R10667, EC 2.5.1.120). Catalysed by aminodeoxyfutalosine synthase: Psta_0917.
(3) 6-Amino-6-deoxyfutalosine => Futalosine. 6-Amino-6-deoxyfutalosine + H2O <=> Futalosine + Ammonia (R10695, EC 3.5.4.40). Catalysed by aminodeoxyfutalosine deaminase: Psta_4700.
(4) Futalosine => Dehypoxanthine futalosine. Reaction R08587. No gene is listed for this step.
(5) Dehypoxanthine futalosine => Cyclic dehypoxanthine futalosine. Dehypoxanthine futalosine + S-Adenosyl-L-methionine <=> Cyclic dehypoxanthine futalosine + 5'-Deoxyadenosine + L-Methionine (R08588, EC 1.21.98.1). Catalysed by cyclic dehypoxanthinyl futalosine synthase: Psta_0155.
(6) Cyclic dehypoxanthine futalosine => 1,4-Dihydroxy-6-naphthoate. Cyclic dehypoxanthine futalosine <=> 1,4-Dihydroxy-6-naphthoate + Glycerone (R08589, EC 4.1.99.29). Catalysed by 5,8-dihydroxy-2-naphthoate synthase: Psta_2375.

Reaction sequence 13 (genes listed for only part of it)
(1) Sulfur-carrier protein => Adenylyl-[sulfur-carrier protein]. Reaction R07459. No gene is listed for this step.
(2) Adenylyl-[sulfur-carrier protein] => Thiocarboxy-[sulfur-carrier protein]. Reaction R07461. No gene is listed for this step.
(3) New starting compound: Glycine => Iminoglycine. Glycine + Oxygen <=> Iminoglycine + Hydrogen peroxide (R07463, EC 1.4.3.19). Catalysed by glycine oxidase: Psta_4394.
(4) 1-Deoxy-D-xylulose 5-phosphate + Iminoglycine + Thiocarboxy-[sulfur-carrier protein] => 2-[(2R,5Z)-2-Carboxy-4-methylthiazol-5(2H)-ylidene]ethyl phosphate. 1-Deoxy-D-xylulose 5-phosphate + Iminoglycine + Thiocarboxy-[sulfur-carrier protein] <=> 2-[(2R,5Z)-2-Carboxy-4-methylthiazol-5(2H)-ylidene]ethyl phosphate + Sulfur-carrier protein + 2 H2O (R10247, EC 2.8.1.10). Catalysed by thiazole synthase: Psta_1710.
(5) 2-[(2R,5Z)-2-Carboxy-4-methylthiazol-5(2H)-ylidene]ethyl phosphate => 2-(2-Carboxy-4-methylthiazol-5-yl)ethyl phosphate. Reaction R09977. No gene is listed for this step.
(6) New starting compound: Aminoimidazole ribotide => 4-Amino-2-methyl-5-(phosphooxymethyl)pyrimidine. Aminoimidazole ribotide + S-Adenosyl-L-methionine <=> 4-Amino-2-methyl-5-(phosphooxymethyl)pyrimidine + 5'-Deoxyadenosine + L-Methionine + Formate + CO (R03472, EC 4.1.99.17). Catalysed by phosphomethylpyrimidine synthase: Psta_1377.
(7) 4-Amino-2-methyl-5-(phosphooxymethyl)pyrimidine => 4-Amino-5-hydroxymethyl-2-methylpyrimidine diphosphate. Reaction R04509. No gene is listed for this step.
(8) 4-Amino-5-hydroxymethyl-2-methylpyrimidine diphosphate + 2-(2-Carboxy-4-methylthiazol-5-yl)ethyl phosphate => Thiamin monophosphate. 4-Amino-5-hydroxymethyl-2-methylpyrimidine diphosphate + 2-(2-Carboxy-4-methylthiazol-5-yl)ethyl phosphate <=> Thiamin monophosphate + Diphosphate + CO2 (R10712, EC 2.5.1.3). Catalysed by thiamine-phosphate pyrophosphorylase: Psta_1882.
(9) Thiamin monophosphate => Thiamin diphosphate. ATP + Thiamin monophosphate <=> ADP + Thiamin diphosphate (R00617, EC 2.7.4.16). Catalysed by thiamine-monophosphate kinase: Psta_3917.

Reaction sequence 14 (genes listed for only part of it)
(1) L-Valine <=> 3-Methyl-2-oxobutanoic acid. L-Valine + 2-Oxoglutarate <=> 3-Methyl-2-oxobutanoic acid + L-Glutamate (R01214, EC 2.6.1.42). Catalysed by branched-chain amino acid aminotransferase: Psta_0643.
(2) 3-Methyl-2-oxobutanoic acid => 2-Dehydropantoate. 5,10-Methylenetetrahydrofolate + 3-Methyl-2-oxobutanoic acid + H2O <=> Tetrahydrofolate + 2-Dehydropantoate (R01226, EC 2.1.2.11). Catalysed by 3-methyl-2-oxobutanoate hydroxymethyltransferase: Psta_1348.
(3) 2-Dehydropantoate => (R)-Pantoate. Reaction R02472. No gene is listed for this step.
(4) New starting compound: L-Aspartate => beta-Alanine. L-Aspartate <=> beta-Alanine + CO2 (R00489, EC 4.1.1.11). Catalysed by aspartate 1-decarboxylase: Psta_0771.
(5) (R)-Pantoate + beta-Alanine => Pantothenate. ATP + (R)-Pantoate + beta-Alanine <=> AMP + Diphosphate + Pantothenate (R02473, EC 6.3.2.1). Catalysed by pantoate--beta-alanine ligase: Psta_2024.

Reaction sequence 15 (genes listed for only part of it)
(1) D-Erythrose 4-phosphate <=> 4-Phospho-D-erythronate. Reaction R01825. No gene is listed for this step.
(2) 4-Phospho-D-erythronate <=> 2-Oxo-3-hydroxy-4-phosphobutanoate. Reaction R04210. No gene is listed for this step.
(3) 2-Oxo-3-hydroxy-4-phosphobutanoate <=> O-Phospho-4-hydroxy-L-threonine. O-Phospho-4-hydroxy-L-threonine + 2-Oxoglutarate <=> 2-Oxo-3-hydroxy-4-phosphobutanoate + L-Glutamate (R05085, EC 2.6.1.52). Catalysed by phosphoserine aminotransferase: Psta_4744.
(4) O-Phospho-4-hydroxy-L-threonine => 2-Amino-3-oxo-4-phosphonooxybutyrate. O-Phospho-4-hydroxy-L-threonine + NAD+ <=> 2-Amino-3-oxo-4-phosphonooxybutyrate + NADH + H+ (R05681, EC 1.1.1.262). Catalysed by 4-hydroxythreonine-4-phosphate dehydrogenase: Psta_4520.
(5) 2-Amino-3-oxo-4-phosphonooxybutyrate => 3-Amino-2-oxopropyl phosphate. 2-Amino-3-oxo-4-phosphonooxybutyrate <=> 3-Amino-2-oxopropyl phosphate + CO2 (R07406, EC 1.1.1.262). Catalysed by 4-hydroxythreonine-4-phosphate dehydrogenase: Psta_4520.
(6) 3-Amino-2-oxopropyl phosphate => Pyridoxine phosphate. 3-Amino-2-oxopropyl phosphate + 1-Deoxy-D-xylulose 5-phosphate <=> Pyridoxine phosphate + Orthophosphate + 2 H2O (R05838, EC 2.6.99.2). Catalysed by pyridoxine 5-phosphate synthase: Psta_2226.
(7) Pyridoxine phosphate => Pyridoxal phosphate. Reaction R00278. No gene is listed for this step.

Reaction sequence 16 (genes listed for only part of it)
(1) D-Glyceraldehyde 3-phosphate => (5-Formylfuran-3-yl)methyl phosphate. (5-Formylfuran-3-yl)methyl phosphate + Orthophosphate + 2 H2O <=> 2 D-Glyceraldehyde 3-phosphate (R10935, EC 4.2.3.153). Catalysed by (5-formylfuran-3-yl)methyl phosphate synthase: Psta_3306.
(2) (5-Formylfuran-3-yl)methyl phosphate => [5-(Aminomethyl)furan-3-yl]methyl phosphate. Reaction R11038. No gene is listed for this step.
(3) [5-(Aminomethyl)furan-3-yl]methyl phosphate => [5-(Aminomethyl)furan-3-yl]methyl diphosphate. [5-(Aminomethyl)furan-3-yl]methyl phosphate + ATP <=> [5-(Aminomethyl)furan-3-yl]methyl diphosphate + ADP (R11039, EC 2.7.4.31). Catalysed by 5-(aminomethyl)-3-furanmethanol phosphate kinase: Psta_3593.
(4) New starting compound: L-Tyrosine => Tyramine. Reaction R00736. No gene is listed for this step.
(5) Tyramine => gamma-Glutamyltyramine. ATP + Tyramine + L-Glutamate <=> ADP + Orthophosphate + gamma-Glutamyltyramine (R10902, EC 6.3.4.24). Catalysed by tyramine---L-glutamate ligase: Psta_3591.
(6) [5-(Aminomethyl)furan-3-yl]methyl diphosphate + gamma-Glutamyltyramine => (4-{4-[2-(gamma-L-Glutamylamino)ethyl]phenoxymethyl}furan-2-yl)methanamine. [5-(Aminomethyl)furan-3-yl]methyl diphosphate + gamma-Glutamyltyramine <=> (4-{4-[2-(gamma-L-Glutamylamino)ethyl]phenoxymethyl}furan-2-yl)methanamine + Diphosphate (R11040, EC 2.5.1.131). Catalysed by (4-(4-[2-(gamma-L-glutamylamino)ethyl]phenoxymethyl)furan-2-yl)methanamine synthase: Psta_3592.

Reaction sequence 17 (genes listed for only part of it)
(1) Tetrahydrofolate => 5,10-Methylenetetrahydrofolate. 5,10-Methylenetetrahydrofolate + Glycine + H2O <=> Tetrahydrofolate + L-Serine (R00945, EC 2.1.2.1). Catalysed by glycine hydroxymethyltransferase: Psta_0093.
(2) 5,10-Methylenetetrahydrofolate <=> 5,10-Methenyltetrahydrofolate. 5,10-Methylenetetrahydrofolate + NADP+ <=> 5,10-Methenyltetrahydrofolate + NADPH (R01220, EC 1.5.1.5). Catalysed by methylenetetrahydrofolate/methylenetetrahydromethanopterin dehydrogenase (NADP+): Psta_2659; methylenetetrahydrofolate dehydrogenase (NADP+) / methenyltetrahydrofolate cyclohydrolase: Psta_1857.
(3) 5,10-Methenyltetrahydrofolate <=> 10-Formyltetrahydrofolate. 5,10-Methenyltetrahydrofolate + H2O <=> 10-Formyltetrahydrofolate + H+ (R01655, EC 3.5.4.9). Catalysed by methylenetetrahydrofolate dehydrogenase (NADP+) / methenyltetrahydrofolate cyclohydrolase: Psta_1857.
(4) 10-Formyltetrahydrofolate => Tetrahydrofolate. Reaction R00943. No gene is listed for this step.

Reaction sequence 18 (genes listed for only part of it)
(1) Pantothenate => D-4'-Phosphopantothenate. ATP + Pantothenate <=> ADP + D-4'-Phosphopantothenate (R03018, EC 2.7.1.33). Catalysed by type III pantothenate kinase: Psta_1900.
(2) D-4'-Phosphopantothenate => (R)-4'-Phosphopantothenoyl-L-cysteine. Reaction R04230 or R04231. No gene is listed for this step.
(3) (R)-4'-Phosphopantothenoyl-L-cysteine => Pantetheine 4'-phosphate. Reaction R03269. No gene is listed for this step.
(4) Pantetheine 4'-phosphate => Dephospho-CoA. ATP + Pantetheine 4'-phosphate <=> Diphosphate + Dephospho-CoA (R03035, EC 2.7.7.3). Catalysed by pantetheine-phosphate adenylyltransferase: Psta_3768.
(5) Dephospho-CoA => CoA. ATP + Dephospho-CoA <=> ADP + CoA (R00130, EC 2.7.1.24). Catalysed by dephospho-CoA kinase: Psta_3784.

Further reactions
Uroporphyrinogen III => Precorrin 2. 2 S-Adenosyl-L-methionine + Uroporphyrinogen III <=> 2 S-Adenosyl-L-homocysteine + Precorrin 2 (R03194, EC 2.1.1.107). Catalysed by uroporphyrinogen III methyltransferase / synthase: Psta_4644.
Sirohydrochlorin => Cobalt-sirohydrochlorin. Sirohydrochlorin + Cobalt ion <=> Cobalt-sirohydrochlorin + 2 H+ (R05807, EC 4.99.1.3). Catalysed by sirohydrochlorin cobaltochelatase: Psta_4162.
Cobalt-dihydro-precorrin 6 => Cobalt-precorrin 7. Cobalt-dihydro-precorrin 6 + S-Adenosyl-L-methionine <=> Cobalt-precorrin 7 + S-Adenosyl-L-homocysteine + CO2 (R07774, EC 2.1.1.196). Catalysed by precorrin-6B C5,15-methyltransferase / cobalt-precorrin-6B C5,C15-methyltransferase: Psta_2973.
Cobalt-precorrin 7 => Cobalt-precorrin 8. Cobalt-precorrin 7 + S-Adenosyl-L-methionine <=> Cobalt-precorrin 8 + S-Adenosyl-L-homocysteine (R07775, EC 2.1.1.289). Catalysed by precorrin-6B C5,15-methyltransferase / cobalt-precorrin-6B C5,C15-methyltransferase: Psta_2973.
Cobyrinate => Cob(II)yrinate a,c diamide. Cobyrinate + 2 L-Glutamine + 2 ATP + 2 H2O <=> Cob(II)yrinate a,c diamide + 2 L-Glutamate + 2 ADP + 2 Orthophosphate (R05815, EC 6.3.5.11). Catalysed by cobyrinic acid a,c-diamide synthase: Psta_3042.
Precorrin 6Y => Precorrin 8X. 2 S-Adenosyl-L-methionine + Precorrin 6Y <=> 2 S-Adenosyl-L-homocysteine + Precorrin 8X + CO2 (R05149, EC 2.1.1.132). Catalysed by precorrin-6B C5,15-methyltransferase / cobalt-precorrin-6B C5,C15-methyltransferase: Psta_2973.
Hydrogenobyrinate => Hydrogenobyrinate a,c diamide. Hydrogenobyrinate + 2 L-Glutamine + 2 ATP + 2 H2O <=> Hydrogenobyrinate a,c diamide + 2 Orthophosphate + 2 L-Glutamate + 2 ADP (R05224, EC 6.3.5.9). Catalysed by cobyrinic acid a,c-diamide synthase: Psta_3042.
Demethylmenaquinol => Menaquinol. Demethylmenaquinol + S-Adenosyl-L-methionine <=> Menaquinol + S-Adenosyl-L-homocysteine (R09736, EC 2.1.1.163). Catalysed by demethylmenaquinone methyltransferase / 2-methoxy-6-polyprenyl-1,4-benzoquinol methylase: Psta_1787.
4-Hydroxybenzoate + all-trans-Polyprenyl diphosphate => 4-Hydroxy-3-polyprenylbenzoate. all-trans-Polyprenyl diphosphate + 4-Hydroxybenzoate <=> 4-Hydroxy-3-polyprenylbenzoate + Diphosphate (R05000, EC 2.5.1.39). Catalysed by 4-hydroxybenzoate polyprenyltransferase: Psta_1373.
4-Hydroxy-3-polyprenylbenzoate => 2-Polyprenylphenol. 2-Polyprenylphenol + CO2 <=> 4-Hydroxy-3-polyprenylbenzoate (R04985, EC 4.1.1.98). Catalysed by 4-hydroxy-3-polyprenylbenzoate decarboxylase: Psta_1050; flavin prenyltransferase: Psta_1788.
2-Methoxy-6-all-trans-polyprenyl-1,4-benzoquinol => 5-Methoxy-2-methyl-3-(all-trans-polyprenyl)benzene-1,4-diol. S-Adenosyl-L-methionine + 2-Methoxy-6-all-trans-polyprenyl-1,4-benzoquinol <=> S-Adenosyl-L-homocysteine + 5-Methoxy-2-methyl-3-(all-trans-polyprenyl)benzene-1,4-diol (R09737, EC 2.1.1.201). Catalysed by demethylmenaquinone methyltransferase / 2-methoxy-6-polyprenyl-1,4-benzoquinol methylase: Psta_1787.
Cob(II)yrinate a,c diamide => Adenosyl cobyrinate a,c diamide. 2 ATP + 2 Cob(II)yrinate a,c diamide + [Reduced NADPH---hemoprotein reductase] <=> 2 Triphosphate + 2 Adenosyl cobyrinate a,c diamide + [Oxidized NADPH---hemoprotein reductase] (R12184, EC 2.5.1.17). Catalysed by cob(I)alamin adenosyltransferase: Psta_4139.
D-Fructose 6-phosphate => D-Mannose 6-phosphate. D-Mannose 6-phosphate <=> D-Fructose 6-phosphate (R00772, EC 5.3.1.8). Catalysed by mannose-6-phosphate isomerase: Psta_4651.
6-(Hydroxymethyl)-7,8-dihydropterin => Dihydropteroate. 6-(Hydroxymethyl)-7,8-dihydropterin + 4-Aminobenzoate <=> Dihydropteroate + H2O (R03066, EC 2.5.1.15). Catalysed by dihydropteroate synthase: Psta_1752.
6-Hydroxymethyl-7,8-dihydropterin diphosphate => Dihydropteroate. 6-Hydroxymethyl-7,8-dihydropterin diphosphate + 4-Aminobenzoate <=> Diphosphate + Dihydropteroate (R03067, EC 2.5.1.15). Catalysed by dihydropteroate synthase: Psta_1752.
Dihydropteroate => Dihydrofolate. ATP + Dihydropteroate + L-Glutamate <=> ADP + Orthophosphate + Dihydrofolate (R02237, EC 6.3.2.12, 6.3.2.17). Catalysed by dihydrofolate synthase / folylpolyglutamate synthase: Psta_2390.
Dihydrofolate <=> Tetrahydrofolate. Tetrahydrofolate + NAD+ <=> Dihydrofolate + NADH + H+ (R00936, EC 1.5.1.3). Catalysed by dihydrofolate reductase: Psta_1313.
Dihydrofolate <=> Tetrahydrofolate. Tetrahydrofolate + NADP+ <=> Dihydrofolate + NADPH + H+ (R00939, EC 1.5.1.3). Catalysed by dihydrofolate reductase: Psta_1313.
UDP-glucose => UDP-glucuronate. UDP-glucose + H2O + 2 NAD+ <=> UDP-glucuronate + 2 NADH + 2 H+ (R00286, EC 1.1.1.22). Catalysed by UDPglucose 6-dehydrogenase: Psta_1357.
L-Gulonate => L-Gulono-1,4-lactone. L-Gulono-1,4-lactone + H2O <=> L-Gulonate (R02933, EC 3.1.1.17). Catalysed by gluconolactonase: Psta_1774, Psta_1780, Psta_4204, Psta_4311.
(2R)-O-Phospho-3-sulfolactate => (2R)-3-Sulfolactate. (2R)-O-Phospho-3-sulfolactate + H2O <=> (2R)-3-Sulfolactate + Orthophosphate (R05789, EC 3.1.3.71). Catalysed by 2-phosphosulfolactate phosphatase: Psta_4363.
3-Aminopropanal => beta-Alanine. 3-Aminopropanal + NAD+ + H2O <=> beta-Alanine + NADH + H+ (R00904, EC 1.2.1.3). Catalysed by aldehyde dehydrogenase (NAD+): Psta_2398.
8-Amino-7-(carboxyamino)nonanoate => Dethiobiotin. 8-Amino-7-(carboxyamino)nonanoate + ATP <=> Dethiobiotin + ADP + Orthophosphate (R12934, EC 6.3.3.3). Catalysed by dethiobiotin synthetase: Psta_3215.
7,8-Dihydroneopterin 3'-triphosphate => 7,8-Dihydroneopterin. 7,8-Dihydroneopterin 3'-triphosphate + 3 H2O <=> 7,8-Dihydroneopterin + 3 Orthophosphate (R04620, EC 3.1.3.1). Catalysed by alkaline phosphatase D: Psta_0408, Psta_0813, Psta_0824.
Chorismate => 4-Amino-4-deoxychorismate. Chorismate + L-Glutamine <=> 4-Amino-4-deoxychorismate + L-Glutamate (R01716, EC 2.6.1.85). Catalysed by para-aminobenzoate synthetase component I: Psta_2633.
Phylloquinol => Vitamin K1 epoxide. Gla protein + Vitamin K1 epoxide + H2O <=> Gla protein precursor + Phylloquinol + CO2 + Oxygen (R05144, EC 4.1.1.90). Catalysed by vitamin K-dependent gamma-carboxylase: Psta_4704.
Heme => Heme O. Heme + H2O + trans,trans-Farnesyl diphosphate <=> Heme O + Diphosphate (R07411, EC 2.5.1.141). Catalysed by heme o synthase: Psta_2927.
Heme O => Heme A. Heme O + H2O + 2 Acceptor <=> Heme A + 2 Reduced acceptor (R07412, EC 1.17.99.9). Catalysed by heme a synthase: Psta_2928.
GTP => 7,8-Dihydroneopterin 3'-triphosphate. GTP + H2O <=> 7,8-Dihydroneopterin 3'-triphosphate + Formate (R00424, EC 3.5.4.16). Catalysed by GTP cyclohydrolase IA: Psta_2339.
7,8-Dihydroneopterin 3'-triphosphate => 6-Pyruvoyltetrahydropterin. 7,8-Dihydroneopterin 3'-triphosphate <=> 6-Pyruvoyltetrahydropterin + Triphosphate (R04286, EC 4.2.3.12). Catalysed by 6-pyruvoyltetrahydropterin/6-carboxytetrahydropterin synthase: Psta_4202, Psta_4266.
4-Methyl-5-(2-phosphooxyethyl)thiazole + 4-Amino-5-hydroxymethyl-2-methylpyrimidine diphosphate => Thiamin monophosphate. 4-Amino-5-hydroxymethyl-2-methylpyrimidine diphosphate + 4-Methyl-5-(2-phosphooxyethyl)thiazole <=> Diphosphate + Thiamin monophosphate (R03223, EC 2.5.1.3). Catalysed by thiamine-phosphate pyrophosphorylase: Psta_1882.
Menaquinol => 2,3-Epoxymenaquinone. 2,3-Epoxymenaquinone + Gla protein + H2O <=> Menaquinol + Gla protein precursor + CO2 + Oxygen (R09991, EC 4.1.1.90). Catalysed by vitamin K-dependent gamma-carboxylase: Psta_4704.
NAD+ => NADP+. ATP + NAD+ <=> ADP + NADP+ (R00104, EC 2.7.1.23). Catalysed by NAD+ kinase: Psta_3969.
Dihydrofolate <=> Folate. Dihydrofolate + NAD+ <=> Folate + NADH + H+ (R02235, EC 1.5.1.3). Catalysed by dihydrofolate reductase: Psta_1313.
Folate => Tetrahydrofolate. Tetrahydrofolate + 2 NAD+ <=> Folate + 2 NADH + 2 H+ (R00937, EC 1.5.1.3). Catalysed by dihydrofolate reductase: Psta_1313.
Tetrahydrofolate <=> THF-L-glutamate. ATP + Tetrahydrofolate + L-Glutamate <=> ADP + Orthophosphate + THF-L-glutamate (R00942, EC 6.3.2.17). Catalysed by dihydrofolate synthase / folylpolyglutamate synthase: Psta_2390.
Folate => Tetrahydrofolate. Tetrahydrofolate + 2 NADP+ <=> Folate + 2 NADPH + 2 H+ (R00940, EC 1.5.1.3). Catalysed by dihydrofolate reductase: Psta_1313.
Dihydrofolate <=> Folate. Dihydrofolate + NADP+ <=> Folate + NADPH + H+ (R02236, EC 1.5.1.3). Catalysed by dihydrofolate reductase: Psta_1313.
UDP-glucuronate <=> UDP-D-galacturonate (R01385, EC 5.1.3.6). Catalysed by UDP-glucuronate 4-epimerase: Psta_0543.
Thiamine => 5-(2-Hydroxyethyl)-4-methylthiazole + 4-Amino-5-hydroxymethyl-2-methylpyrimidine. Thiamine + H2O <=> 4-Amino-5-hydroxymethyl-2-methylpyrimidine + 5-(2-Hydroxyethyl)-4-methylthiazole + H+ (R02133, EC 3.5.99.2). Catalysed by thiaminase (transcriptional activator TenA): Psta_0416.
Enzyme N6-(dihydrolipoyl)lysine <=> Enzyme N6-(lipoyl)lysine. Enzyme N6-(dihydrolipoyl)lysine + NAD+ <=> Enzyme N6-(lipoyl)lysine + NADH + H+ (R07618, EC 1.8.1.4). Catalysed by dihydrolipoyl dehydrogenase: Psta_3895.
L-Methionine => S-Adenosyl-L-methionine. Orthophosphate + Diphosphate + S-Adenosyl-L-methionine <=> ATP + L-Methionine + H2O (R00177, EC 2.5.1.6). Catalysed by S-adenosylmethionine synthetase: Psta_1334.
Cob(I)alamin => Cobamide coenzyme. ATP + Cob(I)alamin <=> Triphosphate + Cobamide coenzyme (R01492, EC 2.5.1.17). Catalysed by cob(I)alamin adenosyltransferase: Psta_4139.
Biopterin => Tetrahydrobiopterin. Tetrahydrobiopterin + 2 NADP+ <=> Biopterin + 2 NADPH + 2 H+ (R01812, EC 1.5.1.33). Catalysed by pteridine reductase: Psta_1052.
5,6,7,8-Tetrahydromethanopterin => Tetrahydrosarcinapterin. ATP + 5,6,7,8-Tetrahydromethanopterin + L-Glutamate <=> ADP + Orthophosphate + Tetrahydrosarcinapterin (R09594, EC 6.3.2.33). Catalysed by tetrahydromethanopterin:alpha-L-glutamate ligase: Psta_3185.
L-Cysteine => [Enzyme]-S-sulfanylcysteine. [Enzyme]-cysteine + L-Cysteine <=> [Enzyme]-S-sulfanylcysteine + L-Alanine (R07460, EC 2.8.1.7). Catalysed by cysteine desulfurase: Psta_1039, Psta_1652, Psta_2968.
Octanoic acid => [Lipoyl-carrier protein E2]-N6-octanoyl-L-lysine. ATP + Octanoic acid + Lipoyl-carrier protein E2 <=> [Lipoyl-carrier protein E2]-N6-octanoyl-L-lysine + AMP + Diphosphate (R12429, EC 6.3.1.20). Catalysed by lipoate---protein ligase: Psta_3614.
Biopterin => 7,8-Dihydrobiopterin. 7,8-Dihydrobiopterin + NADP+ <=> Biopterin + NADPH + H+ (R12644, EC 1.5.1.33). Catalysed by pteridine reductase: Psta_1052.
7,8-Dihydrobiopterin => Tetrahydrobiopterin. Tetrahydrobiopterin + NADP+ <=> 7,8-Dihydrobiopterin + NADPH + H+ (R11765, EC 1.5.1.3, 1.5.1.33). Catalysed by dihydrofolate reductase: Psta_1313; pteridine reductase: Psta_1052.
THF-polyglutamate <=> THF-polyglutamate. ATP + THF-polyglutamate(n) + L-Glutamate <=> ADP + Orthophosphate + THF-polyglutamate(n+1) (R04241, EC 6.3.2.17). Catalysed by dihydrofolate synthase / folylpolyglutamate synthase: Psta_2390.

Other genes on the map
Psta_2023: 2-amino-4-hydroxy-6-hydroxymethyldihydropteridin epyrophosphokinase [K00950; EC 2.7.6.3]

The pathway described above: Biosynthesis of cofactors - Pirellula staleyi
KEGG pathway psl01240
Class: Pathway map

Modules complete in this genome
Adenine ribonucleotide biosynthesis, IMP => ADP,ATP (M00049)
Pyrimidine ribonucleotide biosynthesis, UMP => UDP/UTP,CDP/CTP (M00052)
NAD biosynthesis, aspartate => quinolinate => NAD (M00115)
Heme biosynthesis, plants and bacteria, glutamate => heme (M00121)
Biotin biosynthesis, pimeloyl-ACP/CoA => biotin (M00123)
Lipoic acid biosynthesis, plants and bacteria, octanoyl-ACP => dihydrolipoyl-E2/H (M00881)
Molybdenum cofactor biosynthesis, GTP => molybdenum cofactor (M00880)
Heme biosynthesis, bacteria, glutamyl-tRNA => coproporphyrin III => heme (M00926)
